One subsystem of M_acetivorans_iMB745 (ankueken/SCC), a genome-scale metabolic model of Methanosarcina acetivorans C2A: 32 reactions and 16 genes.
The model file names no subsystems; reactions are grouped by the subsystem or pathway that their identifiers have in BiGG, VMH, KEGG or MetaCyc, so a group may be only a fragment of its pathway.

reaction | equation | compartment | EC | gene rule | PMID
2-phospho-L-lactate synthase | gtp + lac-L → 2plac-L + gdp + h | cytoplasm | - | - | -
LPPG synthetase | 2plac-L + gtp + h → lppg + ppi | cytoplasm | 2.7.7.68 | cofC [MA1488] | -
LPPG:Fo 2-phospho-L-lactate transferase | ddhrb + lppg → f420-0 + gmp + h | cytoplasm | 2.7.8.28 | cofD [MA0714] | -
GF4GL 0 | f420-0 + glu-L + gtp → f420-1 + gdp + h + pi | cytoplasm | 6.3.2.31 | MA_RS00710 [MA0135] or cofE [MA3512] | -
GF4GL 1 | f420-1 + glu-L + gtp → f420-2 + gdp + h + pi | cytoplasm | 6.3.2.34 | MA_RS00710 [MA0135] or cofE [MA3512] | -
CF3Sa | atp + f420-2 + h → f390a + ppi | cytoplasm | 2.7.7. | ftsA [MA4074] | -
CF3Ha | f390a + h2o → amp + f420-2 + 2 h | cytoplasm | - | - | -
CF3Sg | f420-2 + gtp → f390g + ppi | cytoplasm | 2.7.7. | ftsA [MA4074] | -
CF3Hg | f390g + h2o → f420-2 + gmp + h | cytoplasm | - | - | -
GF4GL 2 | f420-2 + glu-L + gtp → f420-3 + gdp + h + pi | cytoplasm | - | MA_RS00710 [MA0135] or cofE [MA3512] | -
GF4GL 3 | f420-3 + glu-L + gtp → f420-4 + gdp + h + pi | cytoplasm | - | MA_RS00710 [MA0135] or cofE [MA3512] | -
GF4GL 4 | f420-4 + glu-L + gtp → f420-5 + gdp + h + pi | cytoplasm | - | MA_RS00710 [MA0135] or cofE [MA3512] | -
GF4GL 5 | f420-5 + glu-L + gtp → f420-6 + gdp + h + pi | cytoplasm | - | MA_RS00710 [MA0135] or cofE [MA3512] | -
GF4GL 6 | f420-6 + glu-L + gtp → f420-7 + gdp + h + pi | cytoplasm | - | MA_RS00710 [MA0135] or cofE [MA3512] | -
IPDDI3x | f420-2 + 2 h + ipdp + nadh → dmpp + f420-2h2 + nad | cytoplasm | - | fni [MA0604] | -
IPDDI3y | f420-2 + 2 h + ipdp + nadph → dmpp + f420-2h2 + nadp | cytoplasm | - | fni [MA0604] | -
5HBZIDS | ribflv → 5hbzid + unknown_rbfdeg | cytoplasm | - | - | -
NN5HBPRT | 5hbzid + nicrnt → 5pr5hbz + h + nac | cytoplasm | - | - | -
RZ5PP2 | 5pr5hbz + h2o → pi + r5hbzi | cytoplasm | - | cobZ [MA0940] | -
ADOCBLS2 | agdpcbi + r5hbzi → adocblhbi + gmp + h | cytoplasm | - | cobS [MA0939] | -
MNXR85327 | adocbi + h2o → adcobhex + appl | cytoplasm | 3.5.1.90 | MA_RS08425 [MA1623] | -
APPLP | appl + atp → adp + applp + h | cytoplasm | - | cobZ [MA0940] | -
CBLAT2 | atp + cbl1hbi + h → adocblhbi + pppi | cytoplasm | - | MA_RS10825 [MA2084] | -
CBLD | cbl1 → cbi + unknown_cbl1deg | cytoplasm | - | - | -
DMHDRFS | 34hpp + 4r5au + h2o + 2 nadp → ddhrb + 3 h + 2 nadph + nh4 + oxa | cytoplasm | - | (cofH [MA1490] or cofH [MA1489]) and cofG [MA1491] | -
DROPPRx | 25dhpp + h + nadh → 25dthpp + nad | cytoplasm | - | MA_RS21355 [MA4092] | -
F430S1 | 2 atp + dscl + 2 gln-L + 2 h2o + ni2 → 2 adp + f430p1 + 2 glu-L + 4 h + 2 pi | cytoplasm | - | MA_RS04565 [MA0877] or cobN [MA0882] | -
F430S2 | f430p1 + h + nadh → f430p2 + nad | cytoplasm | - | - | -
F430S3 | f430p2 + h + nadh → f430p3 + nad | cytoplasm | - | - | -
F430S4 | f430p3 → sf430a | cytoplasm | - | - | -
F430S5 | h + sf430a → f430 + h2o | cytoplasm | - | - | -
MDHy | mal-L + nadp ⇌ h + nadph + oaa | cytoplasm | 1.1.1.299, 1.1.1.82 | mdh [MA0819] | -

Subsystem: Vitamins & Cofactor Biosynthesis